One subsystem of SRR9220398.asm1 (Gibbons-Lab/2021_microbiome_course_data), a genome-scale metabolic model of an organism or community that the file does not name: 28 reactions and 16 genes.
The model file names no subsystems; reactions are grouped by the subsystem or pathway that their identifiers have in BiGG, VMH, KEGG or MetaCyc, so a group may be only a fragment of its pathway.

reaction | equation | compartment | EC | gene rule | PMID
D-alanine-D-alanine dipeptidase | D-Alanyl-D-alanine + H2O => 2 D-Alanine | cytosol | 3.4.13.22 | k141_489_11 or k141_49_35 | -
L-alanyl-gamma-L-glutamate peptidase | L-alanine-L-glutamate + H2O => L-Alanine + L-Glutamate | cytosol | 3.4.13.18 | - | -
Murein D,D-endopeptidase (murein5px4p) (periplasm) | H2O + Two disacharide linked murein units, pentapeptide crosslinked tetrapeptide (A2pm->D-ala) (middle of chain) => Two linked disacharide pentapeptide and tetrapeptide murein units (uncrosslinked, middle of chain) | periplasm | - | k141_49_35 | -
Murein D,D-endopeptidase (murein4px4px4p) (periplasm) | H2O + Three disacharide linked murein units (tetrapeptide crosslinked tetrapeptide (A2pm->D-ala) & tetrapeptide corsslinked tetrapeptide (A2pm->D-ala)) (middle of chain) => Three disacharide linked murein units (tetrapeptide crosslinked tetrapeptide (A2pm->D-ala), one uncrosslinked tetrapaptide) (middle of chain) | periplasm | - | k141_49_35 | -
Murein lytic transglycosylase (murein4px4p4p) (periplasm) | Three disacharide linked murein units (tetrapeptide crosslinked tetrapeptide (A2pm->D-ala), one uncrosslinked tetrapaptide) (middle of chain) => N-Acetyl-D-glucosamine(anhydrous)N-Acetylmuramyl-tetrapeptide + Two disacharide linked murein units, tetrapeptide corsslinked tetrapeptide (A2pm->D-ala) (middle of chain) | periplasm | - | k141_1124_2 or k141_342_1 | -
N-Acetyl-D-glucosamine(anhydrous)N-Acetylmuramyl-tetrapeptide amidase (periplasm) | N-Acetyl-D-glucosamine(anhydrous)N-Acetylmuramyl-tetrapeptide + H2O => L-alanine-D-glutamate-meso-2,6-diaminoheptanedioate-D-alanine + N-Acetyl-D-glucosamine(anhydrous)N-Acetylmuramic acid | periplasm | - | k141_138_53 or k141_48_3 | -
Tetrapeptide (LalaDgluMdapDala) transport via ABC system (periplasm) | L-alanine-D-glutamate-meso-2,6-diaminoheptanedioate-D-alanine [periplasm] + ATP [cytosol] + H2O [cytosol] => L-alanine-D-glutamate-meso-2,6-diaminoheptanedioate-D-alanine [cytosol] + ADP [cytosol] + H+ [cytosol] + Phosphate [cytosol] | several | - | k141_93_9 or (k141_2_34 and k141_2_35 and k141_2_36 and k141_2_37) or (k141_2_32 and k141_2_34 and k141_2_35 and k141_2_36 and k141_2_37) | -
UDP-N-acetylmuramate:L-alanyl-gamma-D-glutamyl-meso-diaminopimelate-D-alanine ligase | L-alanine-D-glutamate-meso-2,6-diaminoheptanedioate-D-alanine + ATP + UDP-N-acetylmuramate => ADP + H+ + Phosphate + UDP-N-acetylmuramoyl-L-alanyl-D-gamma-glutamyl-meso-2,6-diaminopimelate-D-alanine | cytosol | - | k141_680_42 | -
UDP-N-acetylmuramoyl-L-alanyl-D-gamma-glutamyl-meso-2,6-diaminopimelate-D-alanine L,D-carboxypeptidase | H2O + UDP-N-acetylmuramoyl-L-alanyl-D-gamma-glutamyl-meso-2,6-diaminopimelate-D-alanine => D-Alanine + UDP-N-acetylmuramoyl-L-alanyl-D-gamma-glutamyl-meso-2,6-diaminopimelate | cytosol | - | - | -
GlcNAc-anhMurNAc tetrapeptide transport in via proton symport (periplasm) | N-Acetyl-D-glucosamine(anhydrous)N-Acetylmuramyl-tetrapeptide [periplasm] + H+ [periplasm] => N-Acetyl-D-glucosamine(anhydrous)N-Acetylmuramyl-tetrapeptide [cytosol] + H+ [cytosol] | several | - | - | -
N-Acetyl-D-glucosamine(anhydrous)N-Acetylmuramyl-tetrapeptide amidase | N-Acetyl-D-glucosamine(anhydrous)N-Acetylmuramyl-tetrapeptide + H2O => L-alanine-D-glutamate-meso-2,6-diaminoheptanedioate-D-alanine + N-Acetyl-D-glucosamine(anhydrous)N-Acetylmuramic acid | cytosol | - | k141_138_53 | -
N-Acetyl-D-glucosamine(anhydrous)N-Acetylmuramyl beta -1,4-N-acetylglucosaminidase | N-Acetyl-D-glucosamine(anhydrous)N-Acetylmuramic acid + H2O => N-Acetyl-D-glucosamine + 1,6-anhydrous-N-Acetylmuramate | cytosol | - | - | -
N-acetylglucosamine kinase | N-Acetyl-D-glucosamine + ATP => N-Acetyl-D-glucosamine 6-phosphate + ADP + H+ | cytosol | 2.7.1.59 | k141_365_6 | -
1,6-anhydrous-N-Acetylmuramate kinase | 1,6-anhydrous-N-Acetylmuramate + ATP + H2O => N-acetylmuramate 6-phosphate + ADP + H+ | cytosol | - | - | -
N-Acetyl-D-glucosamine(anhydrous)N-Acetylmuramyl-tetrapeptide beta -1,4-N-acetylglucosaminidase | N-Acetyl-D-glucosamine(anhydrous)N-Acetylmuramyl-tetrapeptide + H2O => N-Acetyl-D-glucosamine + 1,6-anhydrous-N-Acetylmuramyl-tetrapeptide | cytosol | - | - | -
Anhydrous-N-Acetylmuramyl-tetrapeptide amidase | 1,6-anhydrous-N-Acetylmuramyl-tetrapeptide + H2O => L-alanine-D-glutamate-meso-2,6-diaminoheptanedioate-D-alanine + 1,6-anhydrous-N-Acetylmuramate | cytosol | - | k141_138_53 | -
Murein D,D-endopeptidase (murein4px4p) (periplasm) | H2O + Two disacharide linked murein units, tetrapeptide corsslinked tetrapeptide (A2pm->D-ala) (middle of chain) => Two linked disacharide tetrapeptide murein units (uncrosslinked, middle of chain) | periplasm | - | k141_49_35 | -
Murein lytic transglycosylase (murein4p4p) (periplasm) | Two linked disacharide tetrapeptide murein units (uncrosslinked, middle of chain) => 2 N-Acetyl-D-glucosamine(anhydrous)N-Acetylmuramyl-tetrapeptide | periplasm | - | k141_1124_2 or k141_342_1 | -
Murein L,D-endopeptidase (murein5px3p) (periplasm) | H2O + Two disacharide linked murein units, pentapeptide corsslinked tripeptide (A2pm->A2pm) (middle of chain) => Two linked disacharide pentapeptide and tripeptide murein units (uncrosslinked, middle of chain) | periplasm | - | k141_1286_55 or k141_437_23 | -
Murein lytic transglycosylase (murein4p3p) (periplasm) | Two linked disacharide tetrapeptide and tripeptide murein units (uncrosslinked, middle of chain) => N-Acetyl-D-glucosamine(anhydrous)N-Acetylmuramyl-tripeptide + N-Acetyl-D-glucosamine(anhydrous)N-Acetylmuramyl-tetrapeptide | periplasm | - | k141_1124_2 or k141_342_1 | -
N-Acetyl-D-glucosamine(anhydrous)N-Acetylmuramyl-tripeptide amidase (periplasm) | N-Acetyl-D-glucosamine(anhydrous)N-Acetylmuramyl-tripeptide + H2O => L-alanine-D-glutamate-meso-2,6-diaminoheptanedioate + N-Acetyl-D-glucosamine(anhydrous)N-Acetylmuramic acid | periplasm | - | k141_138_53 or k141_48_3 | -
Tripeptide (LalaDgluMdap) transport via ABC system (periplasm) | L-alanine-D-glutamate-meso-2,6-diaminoheptanedioate [periplasm] + ATP [cytosol] + H2O [cytosol] => L-alanine-D-glutamate-meso-2,6-diaminoheptanedioate [cytosol] + ADP [cytosol] + H+ [cytosol] + Phosphate [cytosol] | several | - | k141_93_9 or (k141_2_32 and k141_2_34 and k141_2_35 and k141_2_36 and k141_2_37) | -
UDP-N-acetylmuramate:L-alanyl-gamma-D-glutamyl-meso-diaminopimelate ligase | L-alanine-D-glutamate-meso-2,6-diaminoheptanedioate + ATP + UDP-N-acetylmuramate => ADP + H+ + Phosphate + UDP-N-acetylmuramoyl-L-alanyl-D-gamma-glutamyl-meso-2,6-diaminopimelate | cytosol | - | k141_680_42 | -
GlcNAc-anhMurNAc tripeptide transport in via proton symport (periplasm) | N-Acetyl-D-glucosamine(anhydrous)N-Acetylmuramyl-tripeptide [periplasm] + H+ [periplasm] => N-Acetyl-D-glucosamine(anhydrous)N-Acetylmuramyl-tripeptide [cytosol] + H+ [cytosol] | several | - | - | -
N-Acetyl-D-glucosamine(anhydrous)N-Acetylmuramyl-tripeptide amidase | N-Acetyl-D-glucosamine(anhydrous)N-Acetylmuramyl-tripeptide + H2O => L-alanine-D-glutamate-meso-2,6-diaminoheptanedioate + N-Acetyl-D-glucosamine(anhydrous)N-Acetylmuramic acid | cytosol | - | k141_138_53 | -
N-Acetyl-D-glucosamine(anhydrous)N-Acetylmuramyl-tripeptide beta -1,4-N-acetylglucosaminidase | N-Acetyl-D-glucosamine(anhydrous)N-Acetylmuramyl-tripeptide + H2O => N-Acetyl-D-glucosamine + 1,6-anhydrous-N-Acetylmuramyl-tripeptide | cytosol | - | - | -
Anhydrous-N-Acetylmuramyl-tripeptide amidase | 1,6-anhydrous-N-Acetylmuramyl-tripeptide + H2O => L-alanine-D-glutamate-meso-2,6-diaminoheptanedioate + 1,6-anhydrous-N-Acetylmuramate | cytosol | - | k141_138_53 | -
Murein lytic transglycosylase (murein3p3p) (periplasm) | Two linked disacharide tripeptide murein units (uncrosslinked, middle of chain) => 2 N-Acetyl-D-glucosamine(anhydrous)N-Acetylmuramyl-tripeptide | periplasm | - | k141_1124_2 or k141_342_1 | -

Genes: k141_93_9, k141_2_32, k141_2_34, k141_2_35, k141_2_36, k141_2_37, k141_365_6, k141_138_53, k141_48_3, k141_489_11, k141_49_35, k141_1286_55, k141_437_23, k141_1124_2, k141_342_1, k141_680_42

Subsystem: Murein Recycling